# Cardiolipin Biosynthesis CL(18:0/22:6(4Z,7Z,10Z,13Z,16Z,19Z)/16:1(9Z)/18:0) (SMP0078579, PW079595)

Organism: Bos taurus
Category: Metabolic

## Summary
Cardiolipin (CL) is an important component of the inner mitochondrial membrane where it constitutes about 20% of the total lipid composition. It is essential for the optimal function of numerous enzymes that are involved in mitochondrial energy metabolism. (Wikipedia) Cardiolipin biosynthesis occurs mainly in the mitochondria, but there also exists an alternative synthesis route for CDP-diacylglycerol that takes place in the endoplasmic reticulum. This second route may supplement this pathway. All membrane-localized enzymes are coloured dark green in the image. First, dihydroxyacetone phosphate (or glycerone phosphate) from glycolysis is used by the cytosolic enzyme glycerol-3-phosphate dehydrogenase [NAD(+)] to synthesize sn-glycerol 3-phosphate. Second, the mitochondrial outer membrane enzyme glycerol-3-phosphate acyltransferase esterifies an acyl-group to the sn-1 position of sn-glycerol 3-phosphate to form 1-acyl-sn-glycerol 3-phosphate (lysophosphatidic acid or LPA). Third, the enzyme 1-acyl-sn-glycerol-3-phosphate acyltransferase converts LPA into phosphatidic acid (PA or 1,2-diacyl-sn-glycerol 3-phosphate) by esterifying an acyl-group to the sn-2 position of the glycerol backbone. PA is then transferred to the inner mitochondrial membrane to continue cardiolipin synthesis. Fourth, magnesium-dependent phosphatidate cytidylyltransferase catalyzes the conversion of PA into CDP-diacylglycerol. Fifth, CDP-diacylglycerol--glycerol-3-phosphate 3-phosphatidyltransferase synthesizes phosphatidylglycerophosphate (PGP). Sixth, phosphatidylglycerophosphatase and protein-tyrosine phosphatase dephosphorylates PGP to form phosphatidylglycerol (PG). Last, cardiolipin synthase catalyzes the synthesis of cardiolipin by transferring a phosphatidyl group from a second CDP-diacylglycerol to PG. It requires a divalent metal cation cofactor.

## Reactions
1. NADH + Dihydroxyacetone phosphate + Hydrogen Ion => NAD + Glycerol 3-phosphate; catalysed by Glycerol-3-phosphate dehydrogenase [NAD(+)], cytoplasmic (GPD1)
2. Stearoyl-CoA + Glycerol 3-phosphate => Coenzyme A + LPA(18:0/0:0); catalysed by Dihydroxyacetone phosphate acyltransferase (GNPAT)
3. Docosahexaenoyl-CoA + LPA(18:0/0:0) => Coenzyme A + PA(18:0/22:6(4Z,7Z,10Z,13Z,16Z,19Z)); catalysed by 1-acyl-sn-glycerol-3-phosphate acyltransferase delta (AGPAT4)
4. Transport: PA(18:0/22:6(4Z,7Z,10Z,13Z,16Z,19Z)) [Mitochondrial Outer Membrane] => PA(18:0/22:6(4Z,7Z,10Z,13Z,16Z,19Z)) [Mitochondrial Inner Membrane]
5. Cytidine triphosphate + PA(18:0/22:6(4Z,7Z,10Z,13Z,16Z,19Z)) => CDP-DG(18:0/22:6(4Z,7Z,10Z,13Z,16Z,19Z)) + Pyrophosphate; catalysed by Phosphatidate cytidylyltransferase 2 (CDS2); EC 2.7.7.41
6. CDP-DG(18:0/22:6(4Z,7Z,10Z,13Z,16Z,19Z)) + Glycerol 3-phosphate => Cytidine monophosphate + PGP(18:0/22:6(4Z,7Z,10Z,13Z,16Z,19Z)); catalysed by CDP-diacylglycerol--glycerol-3-phosphate 3-phosphatidyltransferase, mitochondrial (PGS1); EC 2.7.8.5
7. Water + PGP(18:0/22:6(4Z,7Z,10Z,13Z,16Z,19Z)) => PG(18:0/22:6(4Z,7Z,10Z,13Z,16Z,19Z)) + Phosphate; catalysed by Protein tyrosine phosphatase, mitochondrial 1 (PTPMT1)
8. PG(18:0/22:6(4Z,7Z,10Z,13Z,16Z,19Z)) + CDP-DG(16:1(9Z)/18:0) => Cytidine monophosphate + CL(18:0/22:6(4Z,7Z,10Z,13Z,16Z,19Z)/16:1(9Z)/18:0); catalysed by CRLS1 protein (CRLS1)

## Linked pathways
Glycolysis via Dihydroxyacetone phosphate

## Proteins
Glycerol-3-phosphate dehydrogenase [NAD(+)], cytoplasmic (GPD1, Q5EA88); Phosphatidate cytidylyltransferase 2 (CDS2, A0JNC1); Dihydroxyacetone phosphate acyltransferase (GNPAT, A4IF87); CDP-diacylglycerol--glycerol-3-phosphate 3-phosphatidyltransferase, mitochondrial (PGS1, Q2KJ28); CRLS1 protein (CRLS1, A5PJS7); Protein tyrosine phosphatase, mitochondrial 1 (PTPMT1, Q2NKZ7); 1-acyl-sn-glycerol-3-phosphate acyltransferase delta (AGPAT4, Q5E9R2)

## Metabolites
CDP-DG(16:1(9Z)/18:0); CDP-DG(18:0/22:6(4Z,7Z,10Z,13Z,16Z,19Z)); CL(18:0/22:6(4Z,7Z,10Z,13Z,16Z,19Z)/16:1(9Z)/18:0); Coenzyme A; Cytidine monophosphate; Cytidine triphosphate; Dihydroxyacetone phosphate; Docosahexaenoyl-CoA; Glycerol 3-phosphate; Hydrogen Ion; LPA(18:0/0:0); NAD; NADH; PA(18:0/22:6(4Z,7Z,10Z,13Z,16Z,19Z)); PG(18:0/22:6(4Z,7Z,10Z,13Z,16Z,19Z)); PGP(18:0/22:6(4Z,7Z,10Z,13Z,16Z,19Z)); Phosphate; Pyrophosphate; Stearoyl-CoA; Water